One subsystem of Recon3D_copy (cdanielmachado/fluxbound), a genome-scale metabolic model of Homo sapiens: 9 reactions and 100 genes (part 48 of 92).
The model file names no subsystems; reactions are grouped by the subsystem or pathway that their identifiers have in BiGG, VMH, KEGG or MetaCyc, so a group may be only a fragment of its pathway.

(continued) and DMAC2L and NSF and ATP5F1A and ATP5F1B and ATP5F1C and ATP5F1D and ATP5F1E and ATP5PB and ATP5MC1 and ATP5ME and ATP5PF and ATP5PO and ATP5MF) or (ATP5PD and ATP5MG and ATP5MGL and DMAC2L and NSF and ATP5F1A and ATP5F1B and ATP5F1C and ATP5F1D and ATP5F1E and ATP5PB and ATP5MC1 and ATP5ME and ATP5PF and ATP5PO and ATP5MF) or (ATP5PD and ATP5MG and ATP5MGL and DMAC2L and NSF and ATP5F1A and ATP5F1B and ATP5F1C and ATP5F1D and ATP5F1E and ATP5PB and ATP5MC1 and ATP5ME and ATP5PF and ATP5PO and ATP5MF) or (ATP5PD and ATP5MG and ATP5MGL and DMAC2L and NSF and ATP5F1A and ATP5F1B and ATP5F1C and ATP5F1D and ATP5F1E and ATP5PB and ATP5MC1 and ATP5ME and ATP5PF and ATP5PO and ATP5MF) or (ATP5PD and ATP5MG and ATP5MGL and DMAC2L and NSF and ATP5F1A and ATP5F1B and ATP5F1C and ATP5F1D and ATP5F1E and ATP5PB and ATP5MC1 and ATP5ME and ATP5PF and ATP5PO and ATP5MF) or (ATP5PD and ATP5MG and ATP5MGL and DMAC2L and NSF and ATP5F1A and ATP5F1B and ATP5F1C and ATP5F1D and ATP5F1E and ATP5PB and ATP5MC1 and ATP5ME and ATP5PF and ATP5PO and ATP5MF) or (ATP5PD and ATP5MG and ATP5MGL and DMAC2L and NSF and ATP5F1A and ATP5F1B and ATP5F1C and ATP5F1D and ATP5F1E and ATP5PB and ATP5MC1 and ATP5ME and ATP5PF and ATP5PO and ATP5MF) or (ATP5PD and ATP5MG and ATP5MGL and DMAC2L and NSF and ATP5F1A and ATP5F1B and ATP5F1C and ATP5F1D and ATP5F1E and ATP5PB and ATP5MC1 and ATP5ME and ATP5PF and ATP5PO and ATP5MF) or (ATP5PD and ATP5MG and ATP5MGL and DMAC2L and NSF and ATP5F1A and ATP5F1B and ATP5F1C and ATP5F1D and ATP5F1E and ATP5PB and ATP5MC1 and ATP5ME and ATP5PF and ATP5PO and ATP5MF) or (ATP5PD and ATP5MG and ATP5MGL and DMAC2L and NSF and ATP5F1A and ATP5F1B and ATP5F1C and ATP5F1D and ATP5F1E and ATP5PB and ATP5MC1 and ATP5ME and ATP5PF and ATP5PO and ATP5MF) or (ATP5PD and ATP5MG and ATP5MGL and DMAC2L and NSF and ATP5F1A and ATP5F1B and ATP5F1C and ATP5F1D and ATP5F1E and ATP5PB and ATP5MC1 and ATP5ME and ATP5PF and ATP5PO and ATP5MF) or (ATP5PD and ATP5MG and ATP5MGL and DMAC2L and NSF and ATP5F1A and ATP5F1B and ATP5F1C and ATP5F1D and ATP5F1E and ATP5PB and ATP5MC1 and ATP5ME and ATP5PF and ATP5PO and ATP5MF) or (ATP5PD and ATP5MG and ATP5MGL and DMAC2L and NSF and ATP5F1A and ATP5F1B and ATP5F1C and ATP5F1D and ATP5F1E and ATP5PB and ATP5MC1 and ATP5ME and ATP5PF and ATP5PO and ATP5MF) or (ATP5PD and ATP5MG and ATP5MGL and DMAC2L and NSF and ATP5F1A and ATP5F1B and ATP5F1C and ATP5F1D and ATP5F1E and ATP5PB and ATP5MC1 and ATP5ME and ATP5PF and ATP5PO and ATP5MF) or (ATP5PD and ATP5MG and ATP5MGL and DMAC2L and NSF and ATP5F1A and ATP5F1B and ATP5F1C and ATP5F1D and ATP5F1E and ATP5PB and ATP5MC1 and ATP5ME and ATP5PF and ATP5PO and ATP5MF) or (ATP5PD and ATP5MG and ATP5MGL and DMAC2L and NSF and ATP5F1A and ATP5F1B and ATP5F1C and ATP5F1D and ATP5F1E and ATP5PB and ATP5MC2 and ATP5ME and ATP5PF and ATP5PO and ATP5MF) or (ATP5PD and ATP5MG and ATP5MGL and DMAC2L and NSF and ATP5F1A and ATP5F1B and ATP5F1C and ATP5F1D and ATP5F1E and ATP5PB and ATP5MC2 and ATP5ME and ATP5PF and ATP5PO and ATP5MF) or (ATP5PD and ATP5MG and ATP5MGL and DMAC2L and NSF and ATP5F1A and ATP5F1B and ATP5F1C and ATP5F1D and ATP5F1E and ATP5PB and ATP5MC2 and ATP5ME and ATP5PF and ATP5PO and ATP5MF) or (ATP5PD and ATP5MG and ATP5MGL and DMAC2L and NSF and ATP5F1A and ATP5F1B and ATP5F1C and ATP5F1D and ATP5F1E and ATP5PB and ATP5MC2 and ATP5ME and ATP5PF and ATP5PO and ATP5MF) or (ATP5PD and ATP5MG and ATP5MGL and DMAC2L and NSF and ATP5F1A and ATP5F1B and ATP5F1C and ATP5F1D and ATP5F1E and ATP5PB and ATP5MC2 and ATP5ME and ATP5PF and ATP5PO and ATP5MF) or (ATP5PD and ATP5MG and ATP5MGL and DMAC2L and NSF and ATP5F1A and ATP5F1B and ATP5F1C and ATP5F1D and ATP5F1E and ATP5PB and ATP5MC2 and ATP5ME and ATP5PF and ATP5PO and ATP5MF) or (ATP5PD and ATP5MG and ATP5MGL and DMAC2L and NSF and ATP5F1A and ATP5F1B and ATP5F1C and ATP5F1D and ATP5F1E and ATP5PB and ATP5MC2 and ATP5ME and ATP5PF and ATP5PO and ATP5MF) or (ATP5PD and ATP5MG and ATP5MGL and DMAC2L and NSF and ATP5F1A and ATP5F1B and ATP5F1C and ATP5F1D and ATP5F1E and ATP5PB and ATP5MC2 and ATP5ME and ATP5PF and ATP5PO and ATP5MF) or (ATP5PD and ATP5MG and ATP5MGL and DMAC2L and NSF and ATP5F1A and ATP5F1B and ATP5F1C and ATP5F1D and ATP5F1E and ATP5PB and ATP5MC2 and ATP5ME and ATP5PF and ATP5PO and ATP5MF) or (ATP5PD and ATP5MG and ATP5MGL and DMAC2L and NSF and ATP5F1A and ATP5F1B and ATP5F1C and ATP5F1D and ATP5F1E and ATP5PB and ATP5MC2 and ATP5ME and ATP5PF and ATP5PO and ATP5MF) or (ATP5PD and ATP5MG and ATP5MGL and DMAC2L and NSF and ATP5F1A and ATP5F1B and ATP5F1C and ATP5F1D and ATP5F1E and ATP5PB and ATP5MC2 and ATP5ME and ATP5PF and ATP5PO and ATP5MF) or (ATP5PD and ATP5MG and ATP5MGL and DMAC2L and NSF and ATP5F1A and ATP5F1B and ATP5F1C and ATP5F1D and ATP5F1E and ATP5PB and ATP5MC2 and ATP5ME and ATP5PF and ATP5PO and ATP5MF) or (ATP5PD and ATP5MG and ATP5MGL and DMAC2L and NSF and ATP5F1A and ATP5F1B and ATP5F1C and ATP5F1D and ATP5F1E and ATP5PB and ATP5MC2 and ATP5ME and ATP5PF and ATP5PO and ATP5MF) or (ATP5PD and ATP5MG and ATP5MGL and DMAC2L and NSF and ATP5F1A and ATP5F1B and ATP5F1C and ATP5F1D and ATP5F1E and ATP5PB and ATP5MC2 and ATP5ME and ATP5PF and ATP5PO and ATP5MF) or (ATP5PD and ATP5MG and ATP5MGL and DMAC2L and NSF and ATP5F1A and ATP5F1B and ATP5F1C and ATP5F1D and ATP5F1E and ATP5PB and ATP5MC2 and ATP5ME and ATP5PF and ATP5PO and ATP5MF) or (ATP5PD and ATP5MG and ATP5MGL and DMAC2L and NSF and ATP5F1A and ATP5F1B and ATP5F1C and ATP5F1D and ATP5F1E and ATP5PB and ATP5MC2 and ATP5ME and ATP5PF and ATP5PO and ATP5MF) or (ATP5PD and ATP5MG and ATP5MGL and DMAC2L and NSF and ATP5F1A and ATP5F1B and ATP5F1C and ATP5F1D and ATP5F1E and ATP5PB and ATP5MC2 and ATP5ME and ATP5PF and ATP5PO and ATP5MF) or (ATP5PD and ATP5MG and ATP5MGL and DMAC2L and NSF and ATP5F1A and ATP5F1B and ATP5F1C and ATP5F1D and ATP5F1E and ATP5PB and ATP5MC2 and ATP5ME and ATP5PF and ATP5PO and ATP5MF) or (ATP5PD and ATP5MG and ATP5MGL and DMAC2L and NSF and ATP5F1A and ATP5F1B and ATP5F1C and ATP5F1D and ATP5F1E and ATP5PB and ATP5MC2 and ATP5ME and ATP5PF and ATP5PO and ATP5MF) or (ATP5PD and ATP5MG and ATP5MGL and DMAC2L and NSF and ATP5F1A and ATP5F1B and ATP5F1C and ATP5F1D and ATP5F1E and ATP5PB and ATP5MC2 and ATP5ME and ATP5PF and ATP5PO and ATP5MF) or (ATP5PD and ATP5MG and ATP5MGL and DMAC2L and NSF and ATP5F1A and ATP5F1B and ATP5F1C and ATP5F1D and ATP5F1E and ATP5PB and ATP5MC2 and ATP5ME and ATP5PF and ATP5PO and ATP5MF) or (ATP5PD and ATP5MG and ATP5MGL and DMAC2L and NSF and ATP5F1A and ATP5F1B and ATP5F1C and ATP5F1D and ATP5F1E and ATP5PB and ATP5MC2 and ATP5ME and ATP5PF and ATP5PO and ATP5MF) or (ATP5PD and ATP5MG and ATP5MGL and DMAC2L and NSF and ATP5F1A and ATP5F1B and ATP5F1C and ATP5F1D and ATP5F1E and ATP5PB and ATP5MC2 and ATP5ME and ATP5PF and ATP5PO and ATP5MF) or (ATP5PD and ATP5MG and ATP5MGL and DMAC2L and NSF and ATP5F1A and ATP5F1B and ATP5F1C and ATP5F1D and ATP5F1E and ATP5PB and ATP5MC2 and ATP5ME and ATP5PF and ATP5PO and ATP5MF) or (ATP5PD and ATP5MG and ATP5MGL and DMAC2L and NSF and ATP5F1A and ATP5F1B and ATP5F1C and ATP5F1D and ATP5F1E and ATP5PB and ATP5MC2 and ATP5ME and ATP5PF and ATP5PO and ATP5MF) or (ATP5PD and ATP5MG and ATP5MGL and DMAC2L and NSF and ATP5F1A and ATP5F1B and ATP5F1C and ATP5F1D and ATP5F1E and ATP5PB and ATP5MC2 and ATP5ME and ATP5PF and ATP5PO and ATP5MF) or (ATP5PD and ATP5MG and ATP5MGL and DMAC2L and NSF and ATP5F1A and ATP5F1B and ATP5F1C and ATP5F1D and ATP5F1E and ATP5PB and ATP5MC2 and ATP5ME and ATP5PF and ATP5PO and ATP5MF) or (ATP5PD and ATP5MG and ATP5MGL and DMAC2L and NSF and ATP5F1A and ATP5F1B and ATP5F1C and ATP5F1D and ATP5F1E and ATP5PB and ATP5MC2 and ATP5ME and ATP5PF and ATP5PO and ATP5MF) or (ATP5PD and ATP5MG and ATP5MGL and DMAC2L and NSF and ATP5F1A and ATP5F1B and ATP5F1C and ATP5F1D and ATP5F1E and ATP5PB and ATP5MC2 and ATP5ME and ATP5PF and ATP5PO and ATP5MF) or (ATP5PD and ATP5MG and ATP5MGL and DMAC2L and NSF and ATP5F1A and ATP5F1B and ATP5F1C and ATP5F1D and ATP5F1E and ATP5PB and ATP5MC2 and ATP5ME and ATP5PF and ATP5PO and ATP5MF) or (ATP5PD and ATP5MG and ATP5MGL and DMAC2L and NSF and ATP5F1A and ATP5F1B and ATP5F1C and ATP5F1D and ATP5F1E and ATP5PB and ATP5MC3 and ATP5ME and ATP5PF and ATP5PO and ATP5MF) or (ATP5PD and ATP5MG and ATP5MGL and DMAC2L and NSF and ATP5F1A and ATP5F1B and ATP5F1C and ATP5F1D and ATP5F1E and ATP5PB and ATP5MC3 and ATP5ME and ATP5PF and ATP5PO and ATP5MF) or (ATP5PD and ATP5MG and ATP5MGL and DMAC2L and NSF and ATP5F1A and ATP5F1B and ATP5F1C and ATP5F1D and ATP5F1E and ATP5PB and ATP5MC3 and ATP5ME and ATP5PF and ATP5PO and ATP5MF) or (ATP5PD and ATP5MG and ATP5MGL and DMAC2L and NSF and ATP5F1A and ATP5F1B and ATP5F1C and ATP5F1D and ATP5F1E and ATP5PB and ATP5MC3 and ATP5ME and ATP5PF and ATP5PO and ATP5MF) or (ATP5PD and ATP5MG and ATP5MGL and DMAC2L and NSF and ATP5F1A and ATP5F1B and ATP5F1C and ATP5F1D and ATP5F1E and ATP5PB and ATP5MC3 and ATP5ME and ATP5PF and ATP5PO and ATP5MF) or (ATP5PD and ATP5MG and ATP5MGL and DMAC2L and NSF and ATP5F1A and ATP5F1B and ATP5F1C and ATP5F1D and ATP5F1E and ATP5PB and ATP5MC3 and ATP5ME and ATP5PF and ATP5PO and ATP5MF) or (ATP5PD and ATP5MG and ATP5MGL and DMAC2L and NSF and ATP5F1A and ATP5F1B and ATP5F1C and ATP5F1D and ATP5F1E and ATP5PB and ATP5MC3 and ATP5ME and ATP5PF and ATP5PO and ATP5MF) or (ATP5PD and ATP5MG and ATP5MGL and DMAC2L and NSF and ATP5F1A and ATP5F1B and ATP5F1C and ATP5F1D and ATP5F1E and ATP5PB and ATP5MC3 and ATP5ME and ATP5PF and ATP5PO and ATP5MF) or (ATP5PD and ATP5MG and ATP5MGL and DMAC2L and NSF and ATP5F1A and ATP5F1B and ATP5F1C and ATP5F1D and ATP5F1E and ATP5PB and ATP5MC3 and ATP5ME and ATP5PF and ATP5PO and ATP5MF) or (ATP5PD and ATP5MG and ATP5MGL and DMAC2L and NSF and ATP5F1A and ATP5F1B and ATP5F1C and ATP5F1D and ATP5F1E and ATP5PB and ATP5MC3 and ATP5ME and ATP5PF and ATP5PO and ATP5MF) or (ATP5PD and ATP5MG and ATP5MGL and DMAC2L and NSF and ATP5F1A and ATP5F1B and ATP5F1C and ATP5F1D and ATP5F1E and ATP5PB and ATP5MC3 and ATP5ME and ATP5PF and ATP5PO and ATP5MF) or (ATP5PD and ATP5MG and ATP5MGL and DMAC2L and NSF and ATP5F1A and ATP5F1B and ATP5F1C and ATP5F1D and ATP5F1E and ATP5PB and ATP5MC3 and ATP5ME and ATP5PF and ATP5PO and ATP5MF) or (ATP5PD and ATP5MG and ATP5MGL and DMAC2L and NSF and ATP5F1A and ATP5F1B and ATP5F1C and ATP5F1D and ATP5F1E and ATP5PB and ATP5MC3 and ATP5ME and ATP5PF and ATP5PO and ATP5MF) or (ATP5PD and ATP5MG and ATP5MGL and DMAC2L and NSF and ATP5F1A and ATP5F1B and ATP5F1C and ATP5F1D and ATP5F1E and ATP5PB and ATP5MC3 and ATP5ME and ATP5PF and ATP5PO and ATP5MF) or (ATP5PD and ATP5MG and ATP5MGL and DMAC2L and NSF and ATP5F1A and ATP5F1B and ATP5F1C and ATP5F1D and ATP5F1E and ATP5PB and ATP5MC3 and ATP5ME and ATP5PF and ATP5PO and ATP5MF) or (ATP5PD and ATP5MG and ATP5MGL and DMAC2L and NSF and ATP5F1A and ATP5F1B and ATP5F1C and ATP5F1D and ATP5F1E and ATP5PB and ATP5MC3 and ATP5ME and ATP5PF and ATP5PO and ATP5MF) or (ATP5PD and ATP5MG and ATP5MGL and DMAC2L and NSF and ATP5F1A and ATP5F1B and ATP5F1C and ATP5F1D and ATP5F1E and ATP5PB and ATP5MC3 and ATP5ME and ATP5PF and ATP5PO and ATP5MF) or (ATP5PD and ATP5MG and ATP5MGL and DMAC2L and NSF and ATP5F1A and ATP5F1B and ATP5F1C and ATP5F1D and ATP5F1E and ATP5PB and ATP5MC3 and ATP5ME and ATP5PF and ATP5PO and ATP5MF) or (ATP5PD and ATP5MG and ATP5MGL and DMAC2L and NSF and ATP5F1A and ATP5F1B and ATP5F1C and ATP5F1D and ATP5F1E and ATP5PB and ATP5MC3 and ATP5ME and ATP5PF and ATP5PO and ATP5MF) or (ATP5PD and ATP5MG and ATP5MGL and DMAC2L and NSF and ATP5F1A and ATP5F1B and ATP5F1C and ATP5F1D and ATP5F1E and ATP5PB and ATP5MC3 and ATP5ME and ATP5PF and ATP5PO and ATP5MF) or (ATP5PD and ATP5MG and ATP5MGL and DMAC2L and NSF and ATP5F1A and ATP5F1B and ATP5F1C and ATP5F1D and ATP5F1E and ATP5PB and ATP5MC3 and ATP5ME and ATP5PF and ATP5PO and ATP5MF) or (ATP5PD and ATP5MG and ATP5MGL and DMAC2L and NSF and ATP5F1A and ATP5F1B and ATP5F1C and ATP5F1D and ATP5F1E and ATP5PB and ATP5MC3 and ATP5ME and ATP5PF and ATP5PO and ATP5MF) or (ATP5PD and ATP5MG and ATP5MGL and DMAC2L and NSF and ATP5F1A and ATP5F1B and ATP5F1C and ATP5F1D and ATP5F1E and ATP5PB and ATP5MC3 and ATP5ME and ATP5PF and ATP5PO and ATP5MF) or (ATP5PD and ATP5MG and ATP5MGL and DMAC2L and NSF and ATP5F1A and ATP5F1B and ATP5F1C and ATP5F1D and ATP5F1E and ATP5PB and ATP5MC3 and ATP5ME and ATP5PF and ATP5PO and ATP5MF) or (ATP5PD and ATP5MG and ATP5MGL and DMAC2L and NSF and ATP5F1A and ATP5F1B and ATP5F1C and ATP5F1D and ATP5F1E and ATP5PB and ATP5MC3 and ATP5ME and ATP5PF and ATP5PO and ATP5MF) or (ATP5PD and ATP5MG and ATP5MGL and DMAC2L and NSF and ATP5F1A and ATP5F1B and ATP5F1C and ATP5F1D and ATP5F1E and ATP5PB and ATP5MC3 and ATP5ME and ATP5PF and ATP5PO and ATP5MF) or (ATP5PD and ATP5MG and ATP5MGL and DMAC2L and NSF and ATP5F1A and ATP5F1B and ATP5F1C and ATP5F1D and ATP5F1E and ATP5PB and ATP5MC3 and ATP5ME and ATP5PF and ATP5PO and ATP5MF) or (ATP5PD and ATP5MG and ATP5MGL and DMAC2L and NSF and ATP5F1A and ATP5F1B and ATP5F1C and ATP5F1D and ATP5F1E and ATP5PB and ATP5MC3 and ATP5ME and ATP5PF and ATP5PO and ATP5MF) or (ATP5PD and ATP5MG and ATP5MGL and DMAC2L and NSF and ATP5F1A and ATP5F1B and ATP5F1C and ATP5F1D and ATP5F1E and ATP5PB and ATP5MC3 and ATP5ME and ATP5PF and ATP5PO and ATP5MF) or (ATP5PD and ATP5MG and ATP5MGL and DMAC2L and NSF and ATP5F1A and ATP5F1B and ATP5F1C and ATP5F1D and ATP5F1E and ATP5PB and ATP5MC3 and ATP5ME and ATP5PF and ATP5PO and ATP5MF) or (ATP5PD and ATP5MG and ATP5MGL and DMAC2L and NSF and ATP5F1A and ATP5F1B and ATP5F1C and ATP5F1D and ATP5F1E and ATP5PB and ATP5MC3 and ATP5ME and ATP5PF and ATP5PO and ATP5MF) or (ATP5PD and ATP5MG and ATP5MGL and DMAC2L and NSF and ATP5F1A and ATP5F1B and ATP5F1C and ATP5F1D and ATP5F1E and ATP5PB and ATP5MC3 and ATP5ME and ATP5PF and ATP5PO and ATP5MF) or (ATP5PD and ATP5MG and ATP5MGL and DMAC2L and NSF and ATP5F1A and ATP5F1B and ATP5F1C and ATP5F1D and ATP5F1E and ATP5PB and ATP5MC3 and ATP5ME and ATP5PF and ATP5PO and ATP5MF) or (ATP5PD and ATP5MG and ATP5MGL and DMAC2L and NSF and ATP5F1A and ATP5F1B and ATP5F1C and ATP5F1D and ATP5F1E and ATP5PB and ATP5MC3 and ATP5ME and ATP5PF and ATP5PO and ATP5MF) or (ATP5PD and ATP5MG and ATP5MGL and DMAC2L and NSF and ATP5F1A and ATP5F1B and ATP5F1C and ATP5F1D and ATP5F1E and ATP5PB and ATP5MC3 and ATP5ME and ATP5PF and ATP5PO and ATP5MF) or (ATP5PD and ATP5MG and ATP5MGL and DMAC2L and NSF and ATP5F1A and ATP5F1B and ATP5F1C and ATP5F1D and ATP5F1E and ATP5PB and ATP5MC3 and ATP5ME and ATP5PF and ATP5PO and ATP5MF) or (ATP5PD and ATP5MG and ATP5MGL and DMAC2L and NSF and ATP5F1A and ATP5F1B and ATP5F1C and ATP5F1D and ATP5F1E and ATP5PB and ATP5MC3 and ATP5ME and ATP5PF and ATP5PO and ATP5MF) or (ATP5PD and ATP5MG and ATP5MGL and DMAC2L and NSF and ATP5F1A and ATP5F1B and ATP5F1C and ATP5F1D and ATP5F1E and ATP5PB and ATP5MC3 and ATP5ME and ATP5PF and ATP5PO and ATP5MF) or (ATP5PD and ATP5MG and ATP5MGL and DMAC2L and NSF and ATP5F1A and ATP5F1B and ATP5F1C and ATP5F1D and ATP5F1E and ATP5PB and ATP5MC3 and ATP5ME and ATP5PF and ATP5PO and ATP5MF) or (ATP5PD and ATP5MG and ATP5MGL and DMAC2L and NSF and ATP5F1A and ATP5F1B and ATP5F1C and ATP5F1D and ATP5F1E and ATP5PB and ATP5MC3 and ATP5ME and ATP5PF and ATP5PO and ATP5MF) or (ATP5PD and ATP5MG and ATP5MGL and DMAC2L and NSF and ATP5F1A and ATP5F1B and ATP5F1C and ATP5F1D and ATP5F1E and ATP5PB and ATP5MC3 and ATP5ME and ATP5PF and ATP5PO and ATP5MF) or (ATP5PD and ATP5MG and ATP5MGL and DMAC2L and NSF and ATP5F1A and ATP5F1B and ATP5F1C and ATP5F1D and ATP5F1E and ATP5PB and ATP5MC3 and ATP5ME and ATP5PF and ATP5PO and ATP5MF) or (ATP5PD and ATP5MG and ATP5MGL and DMAC2L and NSF and ATP5F1A and ATP5F1B and ATP5F1C and ATP5F1D and ATP5F1E and ATP5PB and ATP5MC3 and ATP5ME and ATP5PF and ATP5PO and ATP5MF) or (ATP5PD and ATP5MG and ATP5MGL and DMAC2L and NSF and ATP5F1A and ATP5F1B and ATP5F1C and ATP5F1D and ATP5F1E and ATP5PB and ATP5MC3 and ATP5ME and ATP5PF and ATP5PO and ATP5MF) or (ATP5PD and ATP5MG and ATP5MGL and DMAC2L and NSF and ATP5F1A and ATP5F1B and ATP5F1C and ATP5F1D and ATP5F1E and ATP5PB and ATP5MC3 and ATP5ME and ATP5PF and ATP5PO and ATP5MF) or (ATP5PD and ATP5MG and ATP5MGL and DMAC2L and NSF and ATP5F1A and ATP5F1B and ATP5F1C and ATP5F1D and ATP5F1E and ATP5PB and ATP5MC1 and ATP5ME and ATP5PF and ATP5PO and ATP5MF) or (ATP5PD and ATP5MG and ATP5MGL and DMAC2L and NSF and ATP5F1A and ATP5F1B and ATP5F1C and ATP5F1D and ATP5F1E and ATP5PB and ATP5MC1 and ATP5ME and ATP5PF and ATP5PO and ATP5MF) or (ATP5PD and ATP5MG and ATP5MGL and DMAC2L and NSF and ATP5F1A and ATP5F1B and ATP5F1C and ATP5F1D and ATP5F1E and ATP5PB and ATP5MC1 and ATP5ME and ATP5PF and ATP5PO and ATP5MF) or (ATP5PD and ATP5MG and ATP5MGL and DMAC2L and NSF and ATP5F1A and ATP5F1B and ATP5F1C and ATP5F1D and ATP5F1E and ATP5PB and ATP5MC1 and ATP5ME and ATP5PF and ATP5PO and ATP5MF) or (ATP5PD and ATP5MG and ATP5MGL and DMAC2L and NSF and ATP5F1A and ATP5F1B and ATP5F1C and ATP5F1D and ATP5F1E and ATP5PB and ATP5MC1 and ATP5ME and ATP5PF and ATP5PO and ATP5MF) or (ATP5PD and ATP5MG and ATP5MGL and DMAC2L and NSF and ATP5F1A and ATP5F1B and ATP5F1C and ATP5F1D and ATP5F1E and ATP5PB and ATP5MC1 and ATP5ME and ATP5PF and ATP5PO and ATP5MF) or (ATP5PD and ATP5MG and ATP5MGL and DMAC2L and NSF and ATP5F1A and ATP5F1B and ATP5F1C and ATP5F1D and ATP5F1E and ATP5PB and ATP5MC1 and ATP5ME and ATP5PF and ATP5PO and ATP5MF) or (ATP5PD and ATP5MG and ATP5MGL and DMAC2L and NSF and ATP5F1A and ATP5F1B and ATP5F1C and ATP5F1D and ATP5F1E and ATP5PB and ATP5MC1 and ATP5ME and ATP5PF and ATP5PO and ATP5MF) or (ATP5PD and ATP5MG and ATP5MGL and DMAC2L and NSF and ATP5F1A and ATP5F1B and ATP5F1C and ATP5F1D and ATP5F1E and ATP5PB and ATP5MC1 and ATP5ME and ATP5PF and ATP5PO and ATP5MF) or (ATP5PD and ATP5MG and ATP5MGL and DMAC2L and NSF and ATP5F1A and ATP5F1B and ATP5F1C and ATP5F1D and ATP5F1E and ATP5PB and ATP5MC1 and ATP5ME and ATP5PF and ATP5PO and ATP5MF) or (ATP5PD and ATP5MG and ATP5MGL and DMAC2L and NSF and ATP5F1A and ATP5F1B and ATP5F1C and ATP5F1D and ATP5F1E and ATP5PB and ATP5MC1 and ATP5ME and ATP5PF and ATP5PO and ATP5MF) or (ATP5PD and ATP5MG and ATP5MGL and DMAC2L and NSF and ATP5F1A and ATP5F1B and ATP5F1C and ATP5F1D and ATP5F1E and ATP5PB and ATP5MC1 and ATP5ME and ATP5PF and ATP5PO and ATP5MF) or (ATP5PD and ATP5MG and ATP5MGL and DMAC2L and NSF and ATP5F1A and ATP5F1B and ATP5F1C and ATP5F1D and ATP5F1E and ATP5PB and ATP5MC1 and ATP5ME and ATP5PF and ATP5PO and ATP5MF) or (ATP5PD and ATP5MG and ATP5MGL and DMAC2L and NSF and ATP5F1A and ATP5F1B and ATP5F1C and ATP5F1D and ATP5F1E and ATP5PB and ATP5MC1 and ATP5ME and ATP5PF and ATP5PO and ATP5MF) or (ATP5PD and ATP5MG and ATP5MGL and DMAC2L and NSF and ATP5F1A and ATP5F1B and ATP5F1C and ATP5F1D and ATP5F1E and ATP5PB and ATP5MC1 and ATP5ME and ATP5PF and ATP5PO and ATP5MF) or (ATP5PD and ATP5MG and ATP5MGL and DMAC2L and NSF and ATP5F1A and ATP5F1B and ATP5F1C and ATP5F1D and ATP5F1E and ATP5PB and ATP5MC1 and ATP5ME and ATP5PF and ATP5PO and ATP5MF) or (ATP5PD and ATP5MG and ATP5MGL and DMAC2L and NSF and ATP5F1A and ATP5F1B and ATP5F1C and ATP5F1D and ATP5F1E and ATP5PB and ATP5MC1 and ATP5ME and ATP5PF and ATP5PO and ATP5MF) or (ATP5PD and ATP5MG and ATP5MGL and DMAC2L and NSF and ATP5F1A and ATP5F1B and ATP5F1C and ATP5F1D and ATP5F1E and ATP5PB and ATP5MC1 and ATP5ME and ATP5PF and ATP5PO and ATP5MF) or (ATP5PD and ATP5MG and ATP5MGL and DMAC2L and NSF and ATP5F1A and ATP5F1B and ATP5F1C and ATP5F1D and ATP5F1E and ATP5PB and ATP5MC1 and ATP5ME and ATP5PF and ATP5PO and ATP5MF) or (ATP5PD and ATP5MG and ATP5MGL and DMAC2L and NSF and ATP5F1A and ATP5F1B and ATP5F1C and ATP5F1D and ATP5F1E and ATP5PB and ATP5MC1 and ATP5ME and ATP5PF and ATP5PO and ATP5MF) or (ATP5PD and ATP5MG and ATP5MGL and DMAC2L and NSF and ATP5F1A and ATP5F1B and ATP5F1C and ATP5F1D and ATP5F1E and ATP5PB and ATP5MC1 and ATP5ME and ATP5PF and ATP5PO and ATP5MF) or (ATP5PD and ATP5MG and ATP5MGL and DMAC2L and NSF and ATP5F1A and ATP5F1B and ATP5F1C and ATP5F1D and ATP5F1E and ATP5PB and ATP5MC1 and ATP5ME and ATP5PF and ATP5PO and ATP5MF) or (ATP5PD and ATP5MG and ATP5MGL and DMAC2L and NSF and ATP5F1A and ATP5F1B and ATP5F1C and ATP5F1D and ATP5F1E and ATP5PB and ATP5MC1 and ATP5ME and ATP5PF and ATP5PO and ATP5MF) or (ATP5PD and ATP5MG and ATP5MGL and DMAC2L and NSF and ATP5F1A and ATP5F1B and ATP5F1C and ATP5F1D and ATP5F1E and ATP5PB and ATP5MC1 and ATP5ME and ATP5PF and ATP5PO and ATP5MF) or (ATP5PD and ATP5MG and ATP5MGL and DMAC2L and NSF and ATP5F1A and ATP5F1B and ATP5F1C and ATP5F1D and ATP5F1E and ATP5PB and ATP5MC1 and ATP5ME and ATP5PF and ATP5PO and ATP5MF) or (ATP5PD and ATP5MG and ATP5MGL and DMAC2L and NSF and ATP5F1A and ATP5F1B and ATP5F1C and ATP5F1D and ATP5F1E and ATP5PB and ATP5MC1 and ATP5ME and ATP5PF and ATP5PO and ATP5MF) or (ATP5PD and ATP5MG and ATP5MGL and DMAC2L and NSF and ATP5F1A and ATP5F1B and ATP5F1C and ATP5F1D and ATP5F1E and ATP5PB and ATP5MC1 and ATP5ME and ATP5PF and ATP5PO and ATP5MF) or (ATP5PD and ATP5MG and ATP5MGL and DMAC2L and NSF and ATP5F1A and ATP5F1B and ATP5F1C and ATP5F1D and ATP5F1E and ATP5PB and ATP5MC1 and ATP5ME and ATP5PF and ATP5PO and ATP5MF) or (ATP5PD and ATP5MG and ATP5MGL and DMAC2L and NSF and ATP5F1A and ATP5F1B and ATP5F1C and ATP5F1D and ATP5F1E and ATP5PB and ATP5MC1 and ATP5ME and ATP5PF and ATP5PO and ATP5MF) or (ATP5PD and ATP5MG and ATP5MGL and DMAC2L and NSF and ATP5F1A and ATP5F1B and ATP5F1C and ATP5F1D and ATP5F1E and ATP5PB and ATP5MC1 and ATP5ME and ATP5PF and ATP5PO and ATP5MF) or (ATP5PD and ATP5MG and ATP5MGL and DMAC2L and NSF and ATP5F1A and ATP5F1B and ATP5F1C and ATP5F1D and ATP5F1E and ATP5PB and ATP5MC2 and ATP5ME and ATP5PF and ATP5PO and ATP5MF) or (ATP5PD and ATP5MG and ATP5MGL and DMAC2L and NSF and ATP5F1A and ATP5F1B and ATP5F1C and ATP5F1D and ATP5F1E and ATP5PB and ATP5MC2 and ATP5ME and ATP5PF and ATP5PO and ATP5MF) or (ATP5PD and ATP5MG and ATP5MGL and DMAC2L and NSF and ATP5F1A and ATP5F1B and ATP5F1C and ATP5F1D and ATP5F1E and ATP5PB and ATP5MC2 and ATP5ME and ATP5PF and ATP5PO and ATP5MF) or (ATP5PD and ATP5MG and ATP5MGL and DMAC2L and NSF and ATP5F1A and ATP5F1B and ATP5F1C and ATP5F1D and ATP5F1E and ATP5PB and ATP5MC2 and ATP5ME and ATP5PF and ATP5PO and ATP5MF) or (ATP5PD and ATP5MG and ATP5MGL and DMAC2L and NSF and ATP5F1A and ATP5F1B and ATP5F1C and ATP5F1D and ATP5F1E and ATP5PB and ATP5MC2 and ATP5ME and ATP5PF and ATP5PO and ATP5MF) or (ATP5PD and ATP5MG and ATP5MGL and DMAC2L and NSF and ATP5F1A and ATP5F1B and ATP5F1C and ATP5F1D and ATP5F1E and ATP5PB and ATP5MC2 and ATP5ME and ATP5PF and ATP5PO and ATP5MF) or (ATP5PD and ATP5MG and ATP5MGL and DMAC2L and NSF and ATP5F1A and ATP5F1B and ATP5F1C and ATP5F1D and ATP5F1E and ATP5PB and ATP5MC2 and ATP5ME and ATP5PF and ATP5PO and ATP5MF) or (ATP5PD and ATP5MG and ATP5MGL and DMAC2L and NSF and ATP5F1A and ATP5F1B and ATP5F1C and ATP5F1D and ATP5F1E and ATP5PB and ATP5MC2 and ATP5ME and ATP5PF and ATP5PO and ATP5MF) or (ATP5PD and ATP5MG and ATP5MGL and DMAC2L and NSF and ATP5F1A and ATP5F1B and ATP5F1C and ATP5F1D and ATP5F1E and ATP5PB and ATP5MC2 and ATP5ME and ATP5PF and ATP5PO and ATP5MF) or (ATP5PD and ATP5MG and ATP5MGL and DMAC2L and NSF and ATP5F1A and ATP5F1B and ATP5F1C and ATP5F1D and ATP5F1E and ATP5PB and ATP5MC2 and ATP5ME and ATP5PF and ATP5PO and ATP5MF) or (ATP5PD and ATP5MG and ATP5MGL and DMAC2L and NSF and ATP5F1A and ATP5F1B and ATP5F1C and ATP5F1D and ATP5F1E and ATP5PB and ATP5MC2 and ATP5ME and ATP5PF and ATP5PO and ATP5MF) or (ATP5PD and ATP5MG and ATP5MGL and DMAC2L and NSF and ATP5F1A and ATP5F1B and ATP5F1C and ATP5F1D and ATP5F1E and ATP5PB and ATP5MC2 and ATP5ME and ATP5PF and ATP5PO and ATP5MF) or (ATP5PD and ATP5MG and ATP5MGL and DMAC2L and NSF and ATP5F1A and ATP5F1B and ATP5F1C and ATP5F1D and ATP5F1E and ATP5PB and ATP5MC2 and ATP5ME and ATP5PF and ATP5PO and ATP5MF) or (ATP5PD and ATP5MG and ATP5MGL and DMAC2L and NSF and ATP5F1A and ATP5F1B and ATP5F1C and ATP5F1D and ATP5F1E and ATP5PB and ATP5MC2 and ATP5ME and ATP5PF and ATP5PO and ATP5MF) or (ATP5PD and ATP5MG and ATP5MGL and DMAC2L and NSF and ATP5F1A and ATP5F1B and ATP5F1C and ATP5F1D and ATP5F1E and ATP5PB and ATP5MC2 and ATP5ME and ATP5PF and ATP5PO and ATP5MF) or (ATP5PD and ATP5MG and ATP5MGL and DMAC2L and NSF and ATP5F1A and ATP5F1B and ATP5F1C and ATP5F1D and ATP5F1E and ATP5PB and ATP5MC2 and ATP5ME and ATP5PF and ATP5PO and ATP5MF) or (ATP5PD and ATP5MG and ATP5MGL and DMAC2L and NSF and ATP5F1A and ATP5F1B and ATP5F1C and ATP5F1D and ATP5F1E and ATP5PB and ATP5MC2 and ATP5ME and ATP5PF and ATP5PO and ATP5MF) or (ATP5PD and ATP5MG and ATP5MGL and DMAC2L and NSF and ATP5F1A and ATP5F1B and ATP5F1C and ATP5F1D and ATP5F1E and ATP5PB and ATP5MC2 and ATP5ME and ATP5PF and ATP5PO and ATP5MF) or (ATP5PD and ATP5MG and ATP5MGL and DMAC2L and NSF and ATP5F1A and ATP5F1B and ATP5F1C and ATP5F1D and ATP5F1E and ATP5PB and ATP5MC2 and ATP5ME and ATP5PF and ATP5PO and ATP5MF) or (ATP5PD and ATP5MG and ATP5MGL and DMAC2L and NSF and ATP5F1A and ATP5F1B and ATP5F1C and ATP5F1D and ATP5F1E and ATP5PB and ATP5MC2 and ATP5ME and ATP5PF and ATP5PO and ATP5MF) or (ATP5PD and ATP5MG and ATP5MGL and DMAC2L and NSF and ATP5F1A and ATP5F1B and ATP5F1C and ATP5F1D and ATP5F1E and ATP5PB and ATP5MC2 and ATP5ME and ATP5PF and ATP5PO and ATP5MF) or (ATP5PD and ATP5MG and ATP5MGL and DMAC2L and NSF and ATP5F1A and ATP5F1B and ATP5F1C and ATP5F1D and ATP5F1E and ATP5PB and ATP5MC2 and ATP5ME and ATP5PF and ATP5PO and ATP5MF) or (ATP5PD and ATP5MG and ATP5MGL and DMAC2L and NSF and ATP5F1A and ATP5F1B and ATP5F1C and ATP5F1D and ATP5F1E and ATP5PB and ATP5MC2 and ATP5ME and ATP5PF and ATP5PO and ATP5MF) or (ATP5PD and ATP5MG and ATP5MGL and DMAC2L and NSF and ATP5F1A and ATP5F1B and ATP5F1C and ATP5F1D and ATP5F1E and ATP5PB and ATP5MC2 and ATP5ME and ATP5PF and ATP5PO and ATP5MF) or (ATP5PD and ATP5MG and ATP5MGL and DMAC2L and NSF and ATP5F1A and ATP5F1B and ATP5F1C and ATP5F1D and ATP5F1E and ATP5PB and ATP5MC2 and ATP5ME and ATP5PF and ATP5PO and ATP5MF) or (ATP5PD and ATP5MG and ATP5MGL and DMAC2L and NSF and ATP5F1A and ATP5F1B and ATP5F1C and ATP5F1D and ATP5F1E and ATP5PB and ATP5MC2 and ATP5ME and ATP5PF and ATP5PO and ATP5MF) or (ATP5PD and ATP5MG and ATP5MGL and DMAC2L and NSF and ATP5F1A and ATP5F1B and ATP5F1C and ATP5F1D and ATP5F1E and ATP5PB and ATP5MC2 and ATP5ME and ATP5PF and ATP5PO and ATP5MF) or (ATP5PD and ATP5MG and ATP5MGL and DMAC2L and NSF and ATP5F1A and ATP5F1B and ATP5F1C and ATP5F1D and ATP5F1E and ATP5PB and ATP5MC2 and ATP5ME and ATP5PF and ATP5PO and ATP5MF) or (ATP5PD and ATP5MG and ATP5MGL and DMAC2L and NSF and ATP5F1A and ATP5F1B and ATP5F1C and ATP5F1D and ATP5F1E and ATP5PB and ATP5MC2 and ATP5ME and ATP5PF and ATP5PO and ATP5MF) or (ATP5PD and ATP5MG and ATP5MGL and DMAC2L and NSF and ATP5F1A and ATP5F1B and ATP5F1C and ATP5F1D and ATP5F1E and ATP5PB and ATP5MC2 and ATP5ME and ATP5PF and ATP5PO and ATP5MF) or (ATP5PD and ATP5MG and ATP5MGL and DMAC2L and NSF and ATP5F1A and ATP5F1B and ATP5F1C and ATP5F1D and ATP5F1E and ATP5PB and ATP5MC3 and ATP5ME and ATP5PF and ATP5PO and ATP5MF) or (ATP5PD and ATP5MG and ATP5MGL and DMAC2L and NSF and ATP5F1A and ATP5F1B and ATP5F1C and ATP5F1D and ATP5F1E and ATP5PB and ATP5MC3 and ATP5ME and ATP5PF and ATP5PO and ATP5MF) or (ATP5PD and ATP5MG and ATP5MGL and DMAC2L and NSF and ATP5F1A and ATP5F1B and ATP5F1C and ATP5F1D and ATP5F1E and ATP5PB and ATP5MC3 and ATP5ME and ATP5PF and ATP5PO and ATP5MF) or (ATP5PD and ATP5MG and ATP5MGL and DMAC2L and NSF and ATP5F1A and ATP5F1B and ATP5F1C and ATP5F1D and ATP5F1E and ATP5PB and ATP5MC3 and ATP5ME and ATP5PF and ATP5PO and ATP5MF) or (ATP5PD and ATP5MG and ATP5MGL and DMAC2L and NSF and ATP5F1A and ATP5F1B and ATP5F1C and ATP5F1D and ATP5F1E and ATP5PB and ATP5MC3 and ATP5ME and ATP5PF and ATP5PO and ATP5MF) or (ATP5PD and ATP5MG and ATP5MGL and DMAC2L and NSF and ATP5F1A and ATP5F1B and ATP5F1C and ATP5F1D and ATP5F1E and ATP5PB and ATP5MC3 and ATP5ME and ATP5PF and ATP5PO and ATP5MF) or (ATP5PD and ATP5MG and ATP5MGL and DMAC2L and NSF and ATP5F1A and ATP5F1B and ATP5F1C and ATP5F1D and ATP5F1E and ATP5PB and ATP5MC3 and ATP5ME and ATP5PF and ATP5PO and ATP5MF) or (ATP5PD and ATP5MG and ATP5MGL and DMAC2L and NSF and ATP5F1A and ATP5F1B and ATP5F1C and ATP5F1D and ATP5F1E and ATP5PB and ATP5MC3 and ATP5ME and ATP5PF and ATP5PO and ATP5MF) or (ATP5PD and ATP5MG and ATP5MGL and DMAC2L and NSF and ATP5F1A and ATP5F1B and ATP5F1C and ATP5F1D and ATP5F1E and ATP5PB and ATP5MC3 and ATP5ME and ATP5PF and ATP5PO and ATP5MF) or (ATP5PD and ATP5MG and ATP5MGL and DMAC2L and NSF and ATP5F1A and ATP5F1B and ATP5F1C and ATP5F1D and ATP5F1E and ATP5PB and ATP5MC3 and ATP5ME and ATP5PF and ATP5PO and ATP5MF) or (ATP5PD and ATP5MG and ATP5MGL and DMAC2L and NSF and ATP5F1A and ATP5F1B and ATP5F1C and ATP5F1D and ATP5F1E and ATP5PB and ATP5MC3 and ATP5ME and ATP5PF and ATP5PO and ATP5MF) or (ATP5PD and ATP5MG and ATP5MGL and DMAC2L and NSF and ATP5F1A and ATP5F1B and ATP5F1C and ATP5F1D and ATP5F1E and ATP5PB and ATP5MC3 and ATP5ME and ATP5PF and ATP5PO and ATP5MF) or (ATP5PD and ATP5MG and ATP5MGL and DMAC2L and NSF and ATP5F1A and ATP5F1B and ATP5F1C and ATP5F1D and ATP5F1E and ATP5PB and ATP5MC3 and ATP5ME and ATP5PF and ATP5PO and ATP5MF) or (ATP5PD and ATP5MG and ATP5MGL and DMAC2L and NSF and ATP5F1A and ATP5F1B and ATP5F1C and ATP5F1D and ATP5F1E and ATP5PB and ATP5MC3 and ATP5ME and ATP5PF and ATP5PO and ATP5MF) or (ATP5PD and ATP5MG and ATP5MGL and DMAC2L and NSF and ATP5F1A and ATP5F1B and ATP5F1C and ATP5F1D and ATP5F1E and ATP5PB and ATP5MC3 and ATP5ME and ATP5PF and ATP5PO and ATP5MF) or (ATP5PD and ATP5MG and ATP5MGL and DMAC2L and NSF and ATP5F1A and ATP5F1B and ATP5F1C and ATP5F1D and ATP5F1E and ATP5PB and ATP5MC3 and ATP5ME and

Subsystem: Oxidative Phosphorylation